# Naphthalene degradation - Acinetobacter baumannii D1279779
KEGG pathway abad00626
Organism: Acinetobacter baumannii D1279779 (Prokaryotes > Bacteria > other Gammaproteobacteria > Acinetobacter)
The steps and any description are KEGG's general ones. This genome's genes are matched to them by orthology.
Class: Metabolism > Xenobiotics biodegradation and metabolism

[Reactions]
- 1-Hydroxymethylnaphthalene => 1-Naphthaldehyde. 1-Hydroxymethylnaphthalene + NAD+ <=> 1-Naphthaldehyde + NADH + H+ (R06917, EC 1.1.1.1). Catalysed by S-(hydroxymethyl)glutathione dehydrogenase / alcohol dehydrogenase: adhC (ABD1_17650); alcohol dehydrogenase: ABD1_20990.
- (2-Naphthyl)methanol => 2-Naphthaldehyde. (2-Naphthyl)methanol + NAD+ <=> 2-Naphthaldehyde + NADH + H+ (R06927, EC 1.1.1.1). Catalysed by S-(hydroxymethyl)glutathione dehydrogenase / alcohol dehydrogenase: adhC; alcohol dehydrogenase: ABD1_20990.
